EMBL GEMs Corynebacterium tuscaniense DNF00037: Membrane Lipid Metabolism
Organism: Corynebacterium tuscaniense DNF00037
33 reactions and 4 genes.
The model file names no subsystems; reactions are grouped by the subsystem or pathway that their identifiers have in BiGG, VMH, KEGG or MetaCyc, so a group may be only a fragment of its pathway.

reaction | equation | compartment | EC | gene rule | PMID
Acyl-CoA dehydrogenase (octanoyl-CoA) | FAD + Octanoyl-CoA (n-C8:0CoA) ⇌ FADH2 + Trans-Oct-2-enoyl-CoA | cytosol | 1.3.99.3 | - | -
3-hydroxyacyl-CoA dehydratase (3-hydroxyoctanoyl-CoA) | (S)-3-Hydroxyoctanoyl-CoA ⇌ H2O + Trans-Oct-2-enoyl-CoA | cytosol | 4.2.1.74 | WP_034662330.1 | -
Acyl-CoA dehydrogenase (tetradecanoyl-CoA) | FAD + Tetradecanoyl-CoA (n-C14:0CoA) ⇌ FADH2 + Trans-Tetradec-2-enoyl-CoA | cytosol | 1.3.99.3 | - | -
3-cis-2-trans-enoyl-CoA isomerase | Tetradecenoyl-CoA (n-C14:1CoA) ⇌ Trans-Tetradec-2-enoyl-CoA | cytosol | 5.3.3.8 | WP_034662330.1 | -
3-hydroxyacyl-CoA dehydratase (3-hydroxytetradecanoyl-CoA) | (S)-3-Hydroxytetradecanoyl-CoA ⇌ H2O + Trans-Tetradec-2-enoyl-CoA | cytosol | 4.2.1.74 | WP_034662330.1 | -
3-cis-2-trans-enoyl-CoA isomerase | Hexadecenoyl-CoA (n-C16:1CoA) ⇌ Trans-Hexadec-2-enoyl-CoA | cytosol | 5.3.3.8 | WP_034662330.1 | -
3-hydroxyacyl-CoA dehydratase (3-hydroxyhexadecanoyl-CoA) | (S)-3-Hydroxyhexadecanoyl-CoA ⇌ H2O + Trans-Hexadec-2-enoyl-CoA | cytosol | 4.2.1.74 | WP_034662330.1 | -
3-cis-2-trans-enoyl-CoA isomerase | Octadecenoyl-CoA (n-C18:1CoA) ⇌ Trans-Octadec-2-enoyl-CoA | cytosol | 5.3.3.8 | WP_034662330.1 | -
3-hydroxyacyl-CoA dehydratase (3-hydroxyoctadecanoyl-CoA) | (S)-3-Hydroxyoctadecanoyl-CoA ⇌ H2O + Trans-Octadec-2-enoyl-CoA | cytosol | 4.2.1.134 | WP_034662330.1 | -
3-hydroxyacyl-CoA dehydratase (3-hydroxybutanoyl-CoA) | (S)-3-Hydroxybutanoyl-CoA ⇌ Crotonoyl-CoA + H2O | cytosol | 4.2.1.55 | WP_034662330.1 | -
Acetyl-CoA C-acetyltransferase | 2 Acetyl-CoA ⇌ Acetoacetyl-CoA + CoA | cytosol | 2.3.1.9 | WP_034661963.1 or WP_034664360.1 | -
3-ketoacyl-CoA thiolase | Acetoacetyl-CoA + CoA → 2 Acetyl-CoA | cytosol | 2.3.1.9 | WP_034661963.1 | -
Acetyl-CoA C-acyltransferase (butanoyl-CoA) (r) | Acetyl-CoA + Butanoyl-CoA ⇌ 3-Oxohexanoyl-CoA + CoA | cytosol | 2.3.1.9 | WP_034661963.1 or WP_034664360.1 | -
3-hydroxyacyl-CoA dehydrogenase (3-oxohexanoyl-CoA) | 3-Oxohexanoyl-CoA + H+ + NADH ⇌ (S)-3-Hydroxyhexanoyl-CoA + NAD+ | cytosol | 1.1.1.35 | WP_034664358.1 | -
3-hydroxyacyl-CoA dehydratase (3-hydroxyhexanoyl-CoA) | (S)-3-Hydroxyhexanoyl-CoA ⇌ H2O + Trans-Hex-2-enoyl-CoA | cytosol | 4.2.1.74 | WP_034662330.1 | -
Acetyl-CoA C-acyltransferase (hexanoyl-CoA) (r) | Acetyl-CoA + Hexanoyl-CoA (n-C6:0CoA) ⇌ 3-Oxooctanoyl-CoA + CoA | cytosol | 2.3.1.9 | WP_034661963.1 or WP_034664360.1 | -
3-hydroxyacyl-CoA dehydrogenase (3-oxooctanoyl-CoA) | 3-Oxooctanoyl-CoA + H+ + NADH ⇌ (S)-3-Hydroxyoctanoyl-CoA + NAD+ | cytosol | 1.1.1.35 | WP_034664358.1 | -
Acetyl-CoA C-acyltransferase (octanoyl-CoA) (r) | Acetyl-CoA + Octanoyl-CoA (n-C8:0CoA) ⇌ 3-Oxodecanoyl-CoA + CoA | cytosol | 2.3.1.9 | WP_034661963.1 or WP_034664360.1 | -
3-hydroxyacyl-CoA dehydrogenase (3-oxodecanoyl-CoA) | 3-Oxodecanoyl-CoA + H+ + NADH ⇌ (S)-3-Hydroxydecanoyl-CoA + NAD+ | cytosol | 1.1.1.35 | WP_034664358.1 | -
3-hydroxyacyl-CoA dehydratase (3-hydroxydecanoyl-CoA) | (S)-3-Hydroxydecanoyl-CoA ⇌ Trans-Dec-2-enoyl-CoA + H2O | cytosol | 4.2.1.74 | WP_034662330.1 | -
Acetyl-CoA C-acyltransferase (dodecanoyl-CoA) (r) | Acetyl-CoA + Dodecanoyl-CoA (n-C12:0CoA) ⇌ 3-Oxotetradecanoyl-CoA + CoA | cytosol | 2.3.1.9 | WP_034661963.1 or WP_034664360.1 | -
3-hydroxyacyl-CoA dehydrogenase (3-oxotetradecanoyl-CoA) | 3-Oxotetradecanoyl-CoA + H+ + NADH ⇌ (S)-3-Hydroxytetradecanoyl-CoA + NAD+ | cytosol | 1.1.1.35 | WP_034664358.1 | -
3-hydroxyacyl-CoA dehydrogenase (3-oxotetradecanoyl-CoA) | (S)-3-Hydroxytetradecanoyl-CoA + NAD+ → 3-Oxotetradecanoyl-CoA + H+ + NADH | cytosol | 1.1.1.35 | - | -
Acetyl-CoA C-acyltransferase (tetradecanoyl-CoA) (r) | Acetyl-CoA + Tetradecanoyl-CoA (n-C14:0CoA) ⇌ 3-Oxohexadecanoyl-CoA + CoA | cytosol | 2.3.1.9 | WP_034661963.1 or WP_034664360.1 | -
3-hydroxyacyl-CoA dehydrogenase (3-oxohexadecanoyl-CoA) | 3-Oxohexadecanoyl-CoA + H+ + NADH ⇌ (S)-3-Hydroxyhexadecanoyl-CoA + NAD+ | cytosol | 1.1.1.35 | WP_034664358.1 | -
Acetyl-CoA acyltransferase (hexadecanoyl-CoA), (r) | 3-Oxooctadecanoyl-CoA + CoA ⇌ Acetyl-CoA + Palmitoyl-CoA (n-C16:0CoA) | cytosol | - | WP_034661963.1 or WP_034664360.1 | -
Acetyl-CoA carboxylase | Acetyl-CoA + ATP + Bicarbonate → ADP + H+ + Malonyl-CoA + Phosphate | cytosol | 6.4.1.2 | - | -
Malonyl-CoA-ACP transacylase | Acyl carrier protein + Malonyl-CoA ⇌ CoA + Malonyl-[acyl-carrier protein] | cytosol | 2.3.1.86 | - | -
Acetyl-CoA C-acyltransferase (decanoyl-CoA) (r) | 3-Oxododecanoyl-CoA + CoA → Acetyl-CoA + Decanoyl-CoA (n-C10:0CoA) | cytosol | 2.3.1.9 | WP_034661963.1 or WP_034664360.1 | -
3-hydroxyacyl-CoA dehydrogenase (3-oxododecanoyl-CoA) | 3-Oxododecanoyl-CoA + H+ + NADH ⇌ (S)-3-Hydroxydodecanoyl-CoA + NAD+ | cytosol | 1.1.1.35 | WP_034664358.1 | -
3-hydroxyacyl-CoA dehydrogenase (3-oxododecanoyl-CoA) | (S)-3-Hydroxydodecanoyl-CoA + NAD+ → 3-Oxododecanoyl-CoA + H+ + NADH | cytosol | 1.1.1.35 | - | -
3-hydroxyacyl-CoA dehydrogenase (3-oxooctadecanoyl-CoA), peroxisomal | 3-Oxooctadecanoyl-CoA + H+ + NADH ⇌ (S)-3-Hydroxyoctadecanoyl-CoA + NAD+ | cytosol | 1.1.1.35 | - | -
3-hydroxyacyl-CoA dehydrogenase (3-oxooctadecanoyl-CoA) | (S)-3-Hydroxyoctadecanoyl-CoA + NAD+ → 3-Oxooctadecanoyl-CoA + H+ + NADH | cytosol | 1.1.1.35 | - | -

Genes: WP_034661963.1, WP_034664360.1, WP_034662330.1, WP_034664358.1